One subsystem of EMBL GEMs Cellulosimicrobium cellulans PSBB019, a genome-scale metabolic model of Cellulosimicrobium cellulans PSBB019: 3 reactions and 2 genes.
The model file names no subsystems; reactions are grouped by the subsystem or pathway that their identifiers have in BiGG, VMH, KEGG or MetaCyc, so a group may be only a fragment of its pathway.

- L-Homoserine + NAD+ ⇌ L-Aspartate 4-semialdehyde + H+ + NADH in the cytosol. HSDx (EC 1.1.1.3), encoded by WP_087469529.1.
- L-Allo-threonine → Acetaldehyde + Glycine in the cytosol. L-allo-Threonine Aldolase (EC 4.1.2.5), encoded by WP_087472592.1.
- L-Threonine → Acetaldehyde + Glycine in the cytosol. Threonine aldolase (EC 4.1.2.5), encoded by WP_087472592.1.

Genes: WP_087469529.1, WP_087472592.1

Subsystem: Glycine, serine, alanine, and threonine metabolism